# Microbial metabolism in diverse environments - Citrus sinensis (Valencia orange) (part 1 of 2)
KEGG pathway cit01120
Organism: Citrus sinensis (Valencia orange) (Eukaryotes > Plants > Eudicots > Rue family)
The steps and any description are KEGG's general ones. This genome's genes are matched to them by orthology.
Class: Pathway map

[Reductive pentose phosphate cycle (Calvin cycle) (module M00165, complete in this genome)]
(1) CO2 + D-Ribulose 1,5-bisphosphate <=> 3-Phospho-D-glycerate. D-Ribulose 1,5-bisphosphate + CO2 + H2O <=> 2 3-Phospho-D-glycerate (R00024, EC 4.1.1.39). Catalysed by ribulose-bisphosphate carboxylase large chain: 112496878, rbcL (4271213); ribulose-bisphosphate carboxylase small chain: 102612348, 102612988.
(2) 3-Phospho-D-glycerate <=> 3-Phospho-D-glyceroyl phosphate. ATP + 3-Phospho-D-glycerate <=> ADP + 3-Phospho-D-glyceroyl phosphate (R01512, EC 2.7.2.3). Catalysed by phosphoglycerate kinase: 102611457, 102611752, 102626467.
(3) 3-Phospho-D-glyceroyl phosphate <=> D-Glyceraldehyde 3-phosphate. D-Glyceraldehyde 3-phosphate + Orthophosphate + NAD+ <=> 3-Phospho-D-glyceroyl phosphate + NADH + H+ (R01061, EC 1.2.1.12). Catalysed by glyceraldehyde 3-phosphate dehydrogenase (phosphorylating): 102578015, 102624117, 102630521. Alternatively: D-Glyceraldehyde 3-phosphate + Orthophosphate + NADP+ <=> 3-Phospho-D-glyceroyl phosphate + NADPH + H+ (R01063, EC 1.2.1.13). Catalysed by glyceraldehyde-3-phosphate dehydrogenase (NADP+) (phosphorylating): 102614495, 102626680.
(4) D-Glyceraldehyde 3-phosphate <=> Glycerone phosphate (R01015, EC 5.3.1.1). Catalysed by triosephosphate isomerase (TIM): 102617521, 102620111, 102626726.
(5) D-Glyceraldehyde 3-phosphate + Glycerone phosphate <=> D-Fructose 1,6-bisphosphate. D-Fructose 1,6-bisphosphate <=> Glycerone phosphate + D-Glyceraldehyde 3-phosphate (R01068, EC 4.1.2.13). Catalysed by fructose-bisphosphate aldolase, class I: 102606603, 102610293, 102610883, 102617338.
(6) D-Fructose 1,6-bisphosphate <=> D-Fructose 6-phosphate. D-Fructose 1,6-bisphosphate + H2O <=> D-Fructose 6-phosphate + Orthophosphate (R00762, EC 3.1.3.11). Catalysed by fructose-1,6-bisphosphatase I: 102611558, 102626679, 102628345.
(7) D-Fructose 6-phosphate + D-Glyceraldehyde 3-phosphate <=> D-Erythrose 4-phosphate + D-Xylulose 5-phosphate (R01067, EC 2.2.1.1). Catalysed by transketolase: 102622121.
(8) D-Erythrose 4-phosphate + Glycerone phosphate <=> Sedoheptulose 1,7-bisphosphate. Sedoheptulose 1,7-bisphosphate <=> Glycerone phosphate + D-Erythrose 4-phosphate (R01829, EC 4.1.2.13). Catalysed by fructose-bisphosphate aldolase, class I: 102606603, 102610293, 102610883, 102617338.
(9) From the product of step 7: D-Erythrose 4-phosphate + D-Fructose 6-phosphate <=> Sedoheptulose 7-phosphate + D-Glyceraldehyde 3-phosphate. Sedoheptulose 7-phosphate + D-Glyceraldehyde 3-phosphate <=> D-Erythrose 4-phosphate + D-Fructose 6-phosphate (R08575, EC 2.2.1.2). Catalysed by transaldolase: 102621482, 102622193.
(10) From the product of step 8: Sedoheptulose 1,7-bisphosphate <=> Sedoheptulose 7-phosphate. Sedoheptulose 1,7-bisphosphate + H2O <=> Sedoheptulose 7-phosphate + Orthophosphate (R01845, EC 3.1.3.37). Catalysed by sedoheptulose-bisphosphatase: 102621511.
(11) Sedoheptulose 7-phosphate + D-Glyceraldehyde 3-phosphate <=> D-Ribose 5-phosphate + D-Xylulose 5-phosphate (R01641, EC 2.2.1.1). Catalysed by transketolase: 102622121.
(12) D-Ribose 5-phosphate <=> D-Ribulose 5-phosphate (R01056, EC 5.3.1.6). Catalysed by ribose 5-phosphate isomerase A: 102608472, 102627714, 102630826.
(13) From the product of step 11: D-Xylulose 5-phosphate <=> D-Ribulose 5-phosphate. D-Ribulose 5-phosphate <=> D-Xylulose 5-phosphate (R01529, EC 5.1.3.1). Catalysed by ribulose-phosphate 3-epimerase: 102609480, 102624559.
(14) D-Ribulose 5-phosphate <=> D-Ribulose 1,5-bisphosphate. ATP + D-Ribulose 5-phosphate <=> ADP + D-Ribulose 1,5-bisphosphate (R01523, EC 2.7.1.19). Catalysed by phosphoribulokinase: 102612734.

[Pentose phosphate pathway (Pentose phosphate cycle) (module M00004, complete in this genome)]
(1) beta-D-Glucose 6-phosphate <=> D-Glucono-1,5-lactone 6-phosphate. beta-D-Glucose 6-phosphate + NADP+ <=> D-Glucono-1,5-lactone 6-phosphate + NADPH + H+ (R02736, EC 1.1.1.363, 1.1.1.49). Catalysed by glucose-6-phosphate 1-dehydrogenase: 102608770, 102620403, 102624333, 102627370. Alternatively: beta-D-Glucose 6-phosphate + NAD+ <=> D-Glucono-1,5-lactone 6-phosphate + NADH + H+ (R10907, EC 1.1.1.363). Catalysed by glucose-6-phosphate 1-dehydrogenase: 102608770, 102620403, 102624333, 102627370.
(2) D-Glucono-1,5-lactone 6-phosphate <=> 6-Phospho-D-gluconate. D-Glucono-1,5-lactone 6-phosphate + H2O <=> 6-Phospho-D-gluconate (R02035, EC 3.1.1.31). Catalysed by 6-phosphogluconolactonase: 102611458, 102616907, 102626574.
(3) 6-Phospho-D-gluconate <=> D-Ribulose 5-phosphate. 6-Phospho-D-gluconate + NADP+ <=> D-Ribulose 5-phosphate + CO2 + NADPH + H+ (R01528, EC 1.1.1.44). Catalysed by 6-phosphogluconate dehydrogenase: 102610712, 102611501, 102626400. Alternatively: 6-Phospho-D-gluconate + NAD+ <=> D-Ribulose 5-phosphate + CO2 + NADH + H+ (R10221, EC 1.1.1.343). Catalysed by 6-phosphogluconate dehydrogenase: 102610712, 102611501, 102626400.
(4) D-Ribulose 5-phosphate <=> D-Xylulose 5-phosphate. Reaction R01529 (102609480, 102624559), as in step 13 of module M00165.
(5) From the product of step 3: D-Ribulose 5-phosphate <=> D-Ribose 5-phosphate. Reaction R01056 (102608472, 102627714, 102630826), as in step 12 of module M00165.
(6) D-Ribose 5-phosphate + D-Xylulose 5-phosphate <=> Sedoheptulose 7-phosphate + D-Glyceraldehyde 3-phosphate. Reaction R01641 (102622121), as in step 11 of module M00165.
(7) Sedoheptulose 7-phosphate + D-Glyceraldehyde 3-phosphate <=> D-Erythrose 4-phosphate + D-Fructose 6-phosphate. Reaction R08575 (102621482, 102622193), as in step 9 of module M00165.
(8) D-Erythrose 4-phosphate + D-Xylulose 5-phosphate <=> D-Fructose 6-phosphate + D-Glyceraldehyde 3-phosphate. Reaction R01067 (102622121), as in step 7 of module M00165.
(9) D-Fructose 6-phosphate <=> alpha-D-Glucose 6-phosphate. alpha-D-Glucose 6-phosphate <=> D-Fructose 6-phosphate (R13199, EC 5.3.1.9). Catalysed by glucose-6-phosphate isomerase: 102629077, 102630327.
(10) alpha-D-Glucose 6-phosphate <=> beta-D-Glucose 6-phosphate (R02739, EC 5.1.3.15, 5.3.1.9). Catalysed by glucose-6-phosphate 1-epimerase: 102608177, 102608391, 102615193, 102617753, 102620138, 102624498, 127901140; glucose-6-phosphate isomerase: 102629077, 102630327.

[C4-dicarboxylic acid cycle, NAD - malic enzyme type (module M00171, complete in this genome)]
(1) Phosphoenolpyruvate <=> Oxaloacetate. Orthophosphate + Oxaloacetate <=> H2O + Phosphoenolpyruvate + CO2 (R00345, EC 4.1.1.31). Catalysed by phosphoenolpyruvate carboxylase: 102607204, 102608170, 102616036.
(2) Oxaloacetate <=> L-Aspartate. L-Aspartate + 2-Oxoglutarate <=> Oxaloacetate + L-Glutamate (R00355, EC 2.6.1.1). Catalysed by aspartate aminotransferase, cytoplasmic: 102620904, 102621670, 102622558; aspartate aminotransferase, mitochondrial: 102617696, 102625863.
(3) L-Aspartate <=> Oxaloacetate. Reaction R00355 (102620904, 102621670, 102622558, 102617696, 102625863), as in step 2 of module M00171.
(4) Oxaloacetate <=> (S)-Malate. (S)-Malate + NAD+ <=> Oxaloacetate + NADH + H+ (R00342, EC 1.1.1.37). Catalysed by malate dehydrogenase: 102577998, 102615934; malate dehydrogenase: 102608370, 102617795, 102622394, 102628532.
(5) (S)-Malate <=> Pyruvate. (S)-Malate + NAD+ <=> Pyruvate + CO2 + NADH + H+ (R00214, EC 1.1.1.39). Catalysed by malate dehydrogenase (decarboxylating): 102578068, 102613192, 127901471.
(6) Pyruvate <=> L-Alanine. L-Alanine + 2-Oxoglutarate <=> Pyruvate + L-Glutamate (R00258, EC 2.6.1.2). Catalysed by alanine transaminase: 102620489; glutamate--glyoxylate aminotransferase: 102611899.
(7) L-Alanine <=> Pyruvate. Reaction R00258 (102620489, 102611899), as in step 6 of module M00171.
(8) Pyruvate <=> Phosphoenolpyruvate. ATP + Pyruvate + Orthophosphate <=> AMP + Phosphoenolpyruvate + Diphosphate (R00206, EC 2.7.9.1). Catalysed by pyruvate, orthophosphate dikinase: 102627315.

[C4-dicarboxylic acid cycle, NADP - malic enzyme type (module M00172, complete in this genome)]
(1) Phosphoenolpyruvate <=> Oxaloacetate. Reaction R00345 (102607204, 102608170, 102616036), as in step 1 of module M00171.
(2) Oxaloacetate <=> (S)-Malate. (S)-Malate + NADP+ <=> Oxaloacetate + NADPH + H+ (R00343, EC 1.1.1.82). Catalysed by malate dehydrogenase (NADP+): 102622984.
(3) (S)-Malate <=> Pyruvate + CO2. (S)-Malate + NADP+ <=> Pyruvate + CO2 + NADPH + H+ (R00216, EC 1.1.1.40). Catalysed by malate dehydrogenase (oxaloacetate-decarboxylating)(NADP+): 102577988, 102622357, 102626397.
(4) Pyruvate <=> Phosphoenolpyruvate. Reaction R00206 (102627315), as in step 8 of module M00171.

[Assimilatory nitrate reduction, nitrate => ammonia (module M00531, complete in this genome)]
(1) Nitrate <=> Nitrite. Nitrite + NAD+ + H2O <=> Nitrate + NADH + H+ (R00794, EC 1.7.1.1, 1.7.1.2). Catalysed by nitrate reductase (NAD(P)H): 102610866. Alternatively: Nitrite + NADP+ + H2O <=> Nitrate + NADPH + H+ (R00796, EC 1.7.1.2, 1.7.1.3). Catalysed by nitrate reductase (NAD(P)H): 102610866.
(2) Nitrite <=> Ammonia. Ammonia + 2 H2O + 6 Oxidized ferredoxin <=> Nitrite + 6 Reduced ferredoxin + 6 H+ (R00790, EC 1.7.7.1). Catalysed by ferredoxin-nitrite reductase: 102616714.

[Further reactions]
- Acetyl-CoA <=> Malonyl-CoA. ATP + Acetyl-CoA + HCO3- <=> ADP + Orthophosphate + Malonyl-CoA (R00742, EC 6.4.1.2). Catalysed by acetyl-CoA carboxylase, biotin carboxylase subunit: 102621103; acetyl-CoA carboxylase carboxyl transferase subunit alpha: 102608822; acetyl-CoA carboxylase carboxyl transferase subunit beta: accD (4271214); acetyl-CoA carboxylase biotin carboxyl carrier protein: 102627568, 102628343; acetyl-CoA carboxylase / biotin carboxylase 1: 102618682.
- 3-Hydroxypropionyl-CoA <=> Propenoyl-CoA. 3-Hydroxypropionyl-CoA <=> Propenoyl-CoA + H2O (R03045, EC 4.2.1.17). Catalysed by enoyl-CoA hydratase: 102617029.
- Succinate <=> Fumarate. Quinone + Succinate <=> Hydroquinone + Fumarate (R02164, EC 1.3.5.1). Catalysed by succinate dehydrogenase (ubiquinone) flavoprotein subunit: 102623970; succinate dehydrogenase (ubiquinone) iron-sulfur subunit: 102624270, 102626819; succinate dehydrogenase (ubiquinone) subunit 4: sdh4 (36487033).
- Fumarate <=> (S)-Malate. (S)-Malate <=> Fumarate + H2O (R01082, EC 4.2.1.2). Catalysed by fumarate hydratase, class II: 102617393.
- Succinate semialdehyde <=> 4-Hydroxybutanoic acid. 4-Hydroxybutanoic acid + NADP+ <=> Succinate semialdehyde + H+ + NADPH (R09281, EC 1.1.1.-). Catalysed by glyoxylate/succinic semialdehyde reductase: 102607283, 102621738.
- Crotonoyl-CoA <=> (S)-3-Hydroxybutanoyl-CoA. (S)-3-Hydroxybutanoyl-CoA <=> Crotonoyl-CoA + H2O (R03026, EC 4.2.1.17). Catalysed by enoyl-CoA hydratase: 102617029.
- Acetoacetyl-CoA <=> Acetyl-CoA. 2 Acetyl-CoA <=> CoA + Acetoacetyl-CoA (R00238, EC 2.3.1.9). Catalysed by acetyl-CoA C-acetyltransferase: 102608468, 102612024.
- 2-Oxoglutarate <=> Isocitrate. Isocitrate + NADP+ <=> 2-Oxoglutarate + CO2 + NADPH + H+ (R00267, EC 1.1.1.42). Catalysed by isocitrate dehydrogenase: 102609279, 102618681, 102629733.
- Isocitrate <=> cis-Aconitate. Isocitrate <=> cis-Aconitate + H2O (R01900, EC 4.2.1.3). Catalysed by aconitate hydratase: 102578038, 102609713, 102628904.
- cis-Aconitate <=> Citrate. Citrate <=> cis-Aconitate + H2O (R01325, EC 4.2.1.3). Catalysed by aconitate hydratase: 102578038, 102609713, 102628904.
- Citrate <=> Acetyl-CoA. ATP + Citrate + CoA <=> ADP + Orthophosphate + Acetyl-CoA + Oxaloacetate (R00352, EC 2.3.3.8). Catalysed by ATP citrate (pro-S)-lyase: 102608248, 102618571, 102626909.
- Oxaloacetate + Acetyl-CoA <=> Citrate. Citrate + CoA <=> Acetyl-CoA + H2O + Oxaloacetate (R00351, EC 2.3.3.1). Catalysed by citrate synthase: 102577950, 102629069.
- Isocitrate <=> Oxalosuccinate. Isocitrate + NADP+ <=> Oxalosuccinate + NADPH + H+ (R01899, EC 1.1.1.42). Catalysed by isocitrate dehydrogenase: 102609279, 102618681, 102629733.
- Oxalosuccinate <=> 2-Oxoglutarate. Oxalosuccinate <=> 2-Oxoglutarate + CO2 (R00268, EC 1.1.1.42). Catalysed by isocitrate dehydrogenase: 102609279, 102618681, 102629733.
- 2-Oxoglutarate <=> L-Glutamate. L-Glutamate + NADP+ + H2O <=> 2-Oxoglutarate + Ammonia + NADPH + H+ (R00248, EC 1.4.1.3, 1.4.1.4). Catalysed by glutamate dehydrogenase (NAD(P)+): 102609585, 102620167, 102626102; glutamate dehydrogenase (NADP+): 102621047.
- Delta1-Piperideine-2-carboxylate <=> L-Pipecolate. L-Pipecolate + NADP+ <=> Delta1-Piperideine-2-carboxylate + NADPH + H+ (R02203, EC 1.5.1.1). Catalysed by 1-piperideine-2-carboxylate/1-pyrroline-2-carboxylate reductase [NAD(P)H]: 102625971.
- 2-Oxoadipate <=> (R)-2-Hydroxyglutarate. 2-Oxoadipate + Oxygen <=> (R)-2-Hydroxyglutarate + CO2 (R13011, EC 1.13.11.93). Catalysed by 2-oxoadipate dioxygenase/decarboxylase: 102612790.
- Glycine <=> L-Serine. 5,10-Methylenetetrahydrofolate + Glycine + H2O <=> Tetrahydrofolate + L-Serine (R00945, EC 2.1.2.1). Catalysed by glycine hydroxymethyltransferase: 102610283, 102617050, 102622701, 102629156, 102630127.
- L-Serine <=> Hydroxypyruvate. L-Serine + Glyoxylate <=> Hydroxypyruvate + Glycine (R00588, EC 2.6.1.45). Catalysed by alanine-glyoxylate transaminase / serine-glyoxylate transaminase / serine-pyruvate transaminase: 102610141.
- Hydroxypyruvate <=> D-Glycerate. D-Glycerate + NAD+ <=> Hydroxypyruvate + NADH + H+ (R01388, EC 1.1.1.29, 1.1.1.81). Catalysed by glycerate dehydrogenase: 102625481; glyoxylate/hydroxypyruvate reductase: 102612231, 102612532, 102615944, 102622124, 102624222.
- 2-Phospho-D-glycerate <=> Phosphoenolpyruvate. 2-Phospho-D-glycerate <=> Phosphoenolpyruvate + H2O (R00658, EC 4.2.1.11). Catalysed by enolase 1/2/3: 102612999, 102616210, 102622213, 102626839.
- 5-Carboxy-2-pentenoyl-CoA <=> (3S)-3-Hydroxyadipyl-CoA. 5-Carboxy-2-pentenoyl-CoA + H2O <=> (3S)-3-Hydroxyadipyl-CoA (R06942, EC 4.2.1.17). Catalysed by enoyl-CoA hydratase: 102617029.
- Acetate <=> Acetyl-CoA. ATP + Acetate + CoA <=> AMP + Diphosphate + Acetyl-CoA (R00235, EC 6.2.1.1). Catalysed by acetyl-CoA synthetase: 102615660; acetate/butyrate---CoA ligase: 102626351, 102626647, 102626941.
- Formate + Tetrahydrofolate <=> 10-Formyltetrahydrofolate. Tetrahydrofolate + Formate + ATP <=> ADP + Orthophosphate + 10-Formyltetrahydrofolate (R00943, EC 6.3.4.3). Catalysed by formate--tetrahydrofolate ligase: 102616080.
- 10-Formyltetrahydrofolate <=> 5,10-Methenyltetrahydrofolate. 5,10-Methenyltetrahydrofolate + H2O <=> 10-Formyltetrahydrofolate + H+ (R01655, EC 3.5.4.9). Catalysed by methylenetetrahydrofolate dehydrogenase (NADP+) / methenyltetrahydrofolate cyclohydrolase: 102612232, 102615816, 102625176, 127901245.
- 5,10-Methenyltetrahydrofolate <=> 5,10-Methylenetetrahydrofolate. 5,10-Methylenetetrahydrofolate + NADP+ <=> 5,10-Methenyltetrahydrofolate + NADPH (R01220, EC 1.5.1.5). Catalysed by methylenetetrahydrofolate dehydrogenase (NADP+) / methenyltetrahydrofolate cyclohydrolase: 102612232, 102615816, 102625176, 127901245.
- 5,10-Methylenetetrahydrofolate <=> 5-Methyltetrahydrofolate. 5-Methyltetrahydrofolate + NAD+ <=> 5,10-Methylenetetrahydrofolate + NADH + H+ (R07168, EC 1.5.1.54). Catalysed by methylenetetrahydrofolate reductase (NADH): 102631468.
- (2R)-3-Sulfolactate <=> 3-Sulfopyruvate. (2R)-3-Sulfolactate + NAD+ <=> 3-Sulfopyruvate + NADH + H+ (R07136, EC 1.1.1.37). Catalysed by malate dehydrogenase: 102577998, 102615934; malate dehydrogenase: 102608370, 102617795, 102622394, 102628532.
- L-Aspartate <=> 4-Phospho-L-aspartate. ATP + L-Aspartate <=> ADP + 4-Phospho-L-aspartate (R00480, EC 2.7.2.4). Catalysed by aspartate kinase: 102620870; bifunctional aspartokinase / homoserine dehydrogenase 1: 102628536.
- 4-Phospho-L-aspartate <=> L-Aspartate 4-semialdehyde. L-Aspartate 4-semialdehyde + Orthophosphate + NADP+ <=> 4-Phospho-L-aspartate + NADPH + H+ (R02291, EC 1.2.1.11). Catalysed by aspartate-semialdehyde dehydrogenase: 102608194.
- 3-Oxopropanoate <=> Acetyl-CoA. 3-Oxopropanoate + CoA + NAD+ <=> Acetyl-CoA + CO2 + NADH + H+ (R00705, EC 1.2.1.18, 1.2.1.27). Catalysed by malonate-semialdehyde dehydrogenase (acetylating) / methylmalonate-semialdehyde dehydrogenase: 102618946, 102627595, 102628940.
- 3-Oxopropanoate <=> Acetyl-CoA. 3-Oxopropanoate + CoA + NADP+ <=> Acetyl-CoA + CO2 + NADPH + H+ (R00706, EC 1.2.1.18). Catalysed by malonate-semialdehyde dehydrogenase (acetylating) / methylmalonate-semialdehyde dehydrogenase: 102618946, 102627595, 102628940.
- D-Fructose 6-phosphate <=> D-Fructose 1,6-bisphosphate. ATP + D-Fructose 6-phosphate <=> ADP + D-Fructose 1,6-bisphosphate (R00756, EC 2.7.1.11). Catalysed by 6-phosphofructokinase 1: 102607235, 102616327, 102618905, 102624074, 102625221, 102630185.
- Oxaloacetate <=> Phosphoenolpyruvate. ATP + Oxaloacetate <=> ADP + Phosphoenolpyruvate + CO2 (R00341, EC 4.1.1.49). Catalysed by phosphoenolpyruvate carboxykinase (ATP): 102623813, 102629129.
- Sulfate <=> Adenylyl sulfate. ATP + Sulfate <=> Diphosphate + Adenylyl sulfate (R00529, EC 2.7.7.4). Catalysed by 3'-phosphoadenosine 5'-phosphosulfate synthase: 102622748, 102629232.
- Adenylyl sulfate <=> 3'-Phosphoadenylyl sulfate. ATP + Adenylyl sulfate <=> ADP + 3'-Phosphoadenylyl sulfate (R00509, EC 2.7.1.25). Catalysed by adenylylsulfate kinase: 102621014, 102621720; 3'-phosphoadenosine 5'-phosphosulfate synthase: 102622748, 102629232.
- Sulfite <=> Hydrogen sulfide. Hydrogen sulfide + 6 Oxidized ferredoxin + 3 H2O <=> Sulfite + 6 Reduced ferredoxin + 6 H+ (R00859, EC 1.8.7.1). Catalysed by sulfite reductase (ferredoxin): 102631118.
- Acetaldehyde <=> Acetate. Acetaldehyde + NAD+ + H2O <=> Acetate + NADH + H+ (R00710, EC 1.2.1.3). Catalysed by aldehyde dehydrogenase (NAD+): 102608060, 102611460, 102613074, 102615535, 102620499, 102624275, 102627492; aldehyde dehydrogenase family 7 member A1: 102620491.
- Glycolate <=> Glyoxylate. Glycolate + NADP+ <=> Glyoxylate + NADPH + H+ (R00465, EC 1.1.1.79). Catalysed by glyoxylate/hydroxypyruvate reductase: 102612231, 102612532, 102615944, 102622124, 102624222; glyoxylate/succinic semialdehyde reductase: 102607283, 102621738.
- Glycolate <=> Glyoxylate. Glycolate + Oxygen <=> Glyoxylate + Hydrogen peroxide (R00475, EC 1.1.3.15). Catalysed by (S)-2-hydroxy-acid oxidase: 102609145, 102611709, 102613793, 102617863, 127903766.
- Glycolate <=> Glyoxylate. Glycolate + NAD+ <=> Glyoxylate + NADH + H+ (R00717, EC 1.1.1.29). Catalysed by glycerate dehydrogenase: 102625481.
- 3-Hydroxypropanoate <=> 3-Oxopropanoate. 3-Hydroxypropanoate + NAD+ <=> 3-Oxopropanoate + NADH + H+ (R01608, EC 1.1.1.59). Catalysed by 3-hydroxyisobutyrate/3-hydroxypropionate dehydrogenase: 102613224.
- Succinate <=> Succinyl-CoA. ITP + Succinate + CoA <=> IDP + Orthophosphate + Succinyl-CoA (R00727, EC 6.2.1.4). Catalysed by succinyl-CoA synthetase alpha subunit: 102611057, 102628853; succinyl-CoA synthetase beta subunit: 102626700.
- Fumarate + Acetoacetate <=> 4-Fumarylacetoacetate. Acetoacetate + Fumarate <=> 4-Fumarylacetoacetate + H2O (R01364, EC 3.7.1.2). Catalysed by fumarylacetoacetase: 102628778.
- (S)-Malate <=> Glyoxylate. (S)-Malate + CoA <=> Acetyl-CoA + H2O + Glyoxylate (R00472, EC 2.3.3.9). Catalysed by malate synthase: 102626401.
- Pyruvate <=> Phosphoenolpyruvate. ATP + Pyruvate <=> ADP + Phosphoenolpyruvate (R00200, EC 2.7.1.40). Catalysed by pyruvate kinase: 102578009, 102606913, 102609200, 102611699, 102612172, 102618099, 102619606, 102620014, 102623503, 102627385, 102627705.
- Pyruvate <=> Acetyl-CoA. Pyruvate + CoA + NAD+ <=> Acetyl-CoA + CO2 + NADH + H+ (R00209, EC 1.2.1.104). Catalysed by pyruvate dehydrogenase E1 component subunit alpha: 102613187, 102622026; pyruvate dehydrogenase E1 component subunit beta: 102608638, 102610434; dihydrolipoyl dehydrogenase: 102624649, 102627107; pyruvate dehydrogenase E2 component (dihydrolipoyllysine-residue acetyltransferase): 102607666, 102609118, 102619741, 102627250, 102629198.
- L-Glutamate <=> L-Glutamine. 2 L-Glutamate + 2 Oxidized ferredoxin <=> L-Glutamine + 2-Oxoglutarate + 2 Reduced ferredoxin + 2 H+ (R00021, EC 1.4.7.1). Catalysed by glutamate synthase (ferredoxin): 102609089.
- L-Glutamate <=> L-Glutamine. 2 L-Glutamate + NAD+ <=> L-Glutamine + 2-Oxoglutarate + NADH + H+ (R00093, EC 1.4.1.14). Catalysed by glutamate synthase (NADH): 102620225.
- L-Glutamate <=> 2-Oxoglutarate. L-Glutamate + NAD+ + H2O <=> 2-Oxoglutarate + Ammonia + NADH + H+ (R00243, EC 1.4.1.3). Catalysed by glutamate dehydrogenase (NAD(P)+): 102609585, 102620167, 102626102.
- 2-Oxoglutarate <=> Succinyl-CoA. 2-Oxoglutarate + CoA + NAD+ <=> Succinyl-CoA + CO2 + NADH + H+ (R08549, EC 1.2.1.105). Catalysed by 2-oxoglutarate dehydrogenase E1 component: 102608742, 102623642; dihydrolipoyl dehydrogenase: 102624649, 102627107; 2-oxoglutarate dehydrogenase E2 component (dihydrolipoamide succinyltransferase): 102622253, 102630813.
- L-Glutamate <=> 4-Aminobutanoate. L-Glutamate <=> 4-Aminobutanoate + CO2 (R00261, EC 4.1.1.15). Catalysed by glutamate decarboxylase: 102611084, 102612842.
- 4-Aminobutanoate <=> Succinate semialdehyde. 4-Aminobutanoate + Pyruvate <=> Succinate semialdehyde + L-Alanine (R10178, EC 2.6.1.96). Catalysed by 4-aminobutyrate---pyruvate transaminase: 102624895.
- L-Glutamate <=> L-Glutamyl-tRNA(Glu). tRNA(Glu) + L-Glutamate + ATP <=> L-Glutamyl-tRNA(Glu) + Diphosphate + AMP (R05578, EC 6.1.1.17). Catalysed by glutamyl-tRNA synthetase: 102612397, 102616460.
